One subsystem of Gut microbiome atlas model msp_0227, a genome-scale metabolic model of [Eubacterium] sp. 36 13 & CAG:86 & RUG185 (metagenomic species pangenome msp_0227): 19 reactions.
The model file names no subsystems; reactions are grouped by the subsystem or pathway that their identifiers have in BiGG, VMH, KEGG or MetaCyc, so a group may be only a fragment of its pathway.

reaction | equation | compartment | EC | gene rule | PMID
UDPglucose 4-epimerase | UDP-glucose ⇌ UDP-galactose | cytosol | 5.1.3.2 | - | -
UDP-D-galactopyranose furanomutase | UDP-galactose ⇌ UDP-D-galacto-1,4-furanose | cytosol | 5.4.99.9 | - | -
UDPglucose:alpha-D-galactose-1-phosphate uridylyltransferase | UDP-glucose + D-Galactose 1-phosphate ⇌ UDP-galactose + Glucose-1-phosphate | cytosol | 2.7.7.12 | - | -
Galactosylglycerol galactohydrolase | H2O + Galactosylglycerol → Glycerol + Galactose | cytosol | 3.2.1.22 | - | -
ATP:D-galactose 1-phosphotransferase | ATP + Galactose → ADP + D-Galactose 1-phosphate | cytosol | 2.7.1.6 | - | -
1-alpha-D-Galactosyl-myo-inositol galactohydrolase | H2O + Galactinol → Galactose + L-Inositol | cytosol | 3.2.1.22 | - | -
Epimelibiose galactohydrolase | H2O + Epimelibiose → Galactose + D-Mannose | cytosol | 3.2.1.22 | - | -
Melibiitol galactohydrolase | H2O + Melibiitol → Galactose + Sorbitol | cytosol | 3.2.1.22 | - | -
D-Galactose 6-phosphate ketol-isomerase | 6-Phospho-D-galactose ⇌ D-Tagatose 6-phosphate | cytosol | 5.3.1.26 | - | -
ATP:D-tagatose-6-phosphate 1-phosphotransferase | ATP + D-Tagatose 6-phosphate → ADP + D-Tagatose 1,6-biphosphate | cytosol | 2.7.1.11, 2.7.1.144, 2.7.1.145, 2.7.1.56 | - | -
D-Tagatose 1,6-bisphosphate triosephosphate lyase | D-Tagatose 1,6-biphosphate ⇌ Glycerone-phosphate + Glyceraldehyde3-phosphate | cytosol | 4.1.2.40 | - | -
ITP:D-Tagatose 6-phosphate 1-phosphotransferase | ITP + D-Tagatose 6-phosphate ⇌ IDP + D-Tagatose 1,6-biphosphate | cytosol | 2.7.1.11 | - | -
CTP:D-Tagatose 6-phosphate 1-phosphotransferase | CTP + D-Tagatose 6-phosphate → CDP + D-Tagatose 1,6-biphosphate | cytosol | 2.7.1.11 | - | -
UTP:D-Tagatose 6-phosphate 1-phosphotransferase | UTP + D-Tagatose 6-phosphate → UDP + D-Tagatose 1,6-biphosphate | cytosol | 2.7.1.11 | - | -
a-galactosidase (stachyose) | H2O + Stachyose → Galactose + Melitose | cytosol | 3.2.1.22 | - | -
Raffinose galactohydrolase | H2O + Melitose → Sucrose + Galactose | cytosol | 3.2.1.22 | - | -
alpha-D-Glucoside glucohydrolase | H2O + Sucrose → D-Glucose + D-Fructose | cytosol | 3.2.1.20, 3.2.1.26, 3.2.1.48 | - | -
rxn03838 | H2O + Manninotriose → Galactose + Melibiose | cytosol | 3.2.1.22 | - | -
alpha-D-Glucoside glucohydrolase | H2O + Melibiose → D-Glucose + Galactose | cytosol | 3.2.1.20, 3.2.1.22 | - | -

Subsystem: Galactose metabolism